NAD phosphorylation and transhydrogenation in an organism or community that the file does not name
Subsystem of filtered-Reactions.tbl (DriesClose/Validation-PaRMMoSaHN), a genome-scale metabolic model of an organism or community that the file does not name. It holds 6 reactions and 1 gene.

reaction | equation | compartment | EC | gene rule | PMID
ATP:NAD+ 2'-phosphotransferase | ATP + NAD -> H+ + ADP + NADP | cytosol | 2.7.1.23 | MAHDIM_02465 | -
NAD kinase (GTP) | NAD + GTP -> H+ + NADP + GDP | cytosol | 2.7.1.23 | MAHDIM_02465 | -
NAD kinase (dATP) | NAD + dATP -> H+ + NADP + dADP | cytosol | 2.7.1.23 | MAHDIM_02465 | -
NAD kinase (dGTP) | NAD + dGTP -> H+ + NADP + dGDP | cytosol | 2.7.1.23 | MAHDIM_02465 | -
NAD kinase (dCTP) | NAD + dCTP -> H+ + NADP + dCDP | cytosol | 2.7.1.23 | MAHDIM_02465 | -
NAD kinase (dTTP) | NAD + TTP -> H+ + NADP + dTDP | cytosol | 2.7.1.23 | MAHDIM_02465 | -